# Cardiolipin Biosynthesis CL(20:2(11Z,14Z)/14:0/20:4(5Z,8Z,11Z,14Z)/18:1(9Z)) (SMP0671703)

Organism: Rattus norvegicus
Category: Metabolite Pathway / Metabolic
Propagated by homology from SMP0228962

## Summary
Cardiolipin (CL) is an important component of the inner mitochondrial membrane where it constitutes about 20% of the total lipid composition. It is essential for the optimal function of numerous enzymes that are involved in mitochondrial energy metabolism (Wikipedia). Cardiolipin biosynthesis occurs mainly in the mitochondria, but there also exists an alternative synthesis route for CDP-diacylglycerol that takes place in the endoplasmic reticulum. This second route may supplement this pathway. All membrane-localized enzymes are coloured dark green in the image. First, dihydroxyacetone phosphate (or glycerone phosphate) from glycolysis is used by the cytosolic enzyme glycerol-3-phosphate dehydrogenase [NAD(+)] to synthesize sn-glycerol 3-phosphate. Second, the mitochondrial outer membrane enzyme glycerol-3-phosphate acyltransferase esterifies an acyl-group to the sn-1 position of sn-glycerol 3-phosphate to form 1-acyl-sn-glycerol 3-phosphate (lysophosphatidic acid or LPA). Third, the enzyme 1-acyl-sn-glycerol-3-phosphate acyltransferase converts LPA into phosphatidic acid (PA or 1,2-diacyl-sn-glycerol 3-phosphate) by esterifying an acyl-group to the sn-2 position of the glycerol backbone. PA is then transferred to the inner mitochondrial membrane to continue cardiolipin synthesis. Fourth, magnesium-dependent phosphatidate cytidylyltransferase catalyzes the conversion of PA into CDP-diacylglycerol. Fifth, CDP-diacylglycerol--glycerol-3-phosphate 3-phosphatidyltransferase synthesizes phosphatidylglycerophosphate (PGP). Sixth, phosphatidylglycerophosphatase and protein-tyrosine phosphatase dephosphorylates PGP to form phosphatidylglycerol (PG). Last, cardiolipin synthase catalyzes the synthesis of cardiolipin by transferring a phosphatidyl group from a second CDP-diacylglycerol to PG. It requires a divalent metal cation cofactor.

## References
PMID 15057822, PMID 22673903, PMID 15489334, PMID 15632090